Pentose and glucuronate interconversions in Clostridiaceae bacterium BRH_c20a
Subsystem of 1629719.0 (lanl/friendlyNets), a genome-scale metabolic model of Clostridiaceae bacterium BRH_c20a. It holds 3 reactions and 14 genes.
The model file names no subsystems; reactions are grouped by the subsystem or pathway that their identifiers have in BiGG, VMH, KEGG or MetaCyc, so a group may be only a fragment of its pathway.

1. UTP:alpha-D-glucose-1-phosphate uridylyltransferase (rxn00213_c0), EC 2.7.7.9
   UTP + Glucose-1-phosphate -> PPi + UDP-glucose  (cytosol)
   Genes: KJS21702.1

2. UDP-glucose:NAD+ 6-oxidoreductase (rxn00211_c0), EC 1.1.1.22
   2 NAD + UDP-glucose + H2O <-> 2 NADH + UDPglucuronate + 3 H+  (cytosol)
   Genes: KJS22725.1

3. D-altronate hydro-lyase (2-dehydro-3-deoxy-D-gluconate-forming) (rxn01122_c0), EC 4.2.1.7
   D-Altronate -> H2O + 2-keto-3-deoxygluconate  (cytosol)
   Genes: KJS22348.1 or KJS22645.1 or KJS18975.1 or KJS18890.1 or KJS18889.1 or KJS23644.1 or KJS22690.1 or KJS20870.1 or KJS22390.1 or KJS22347.1 or KJS22646.1 or KJS21856.1

Genes: KJS22725.1, KJS21702.1, KJS22348.1, KJS22645.1, KJS18975.1, KJS18890.1, KJS18889.1, KJS23644.1, KJS22690.1, KJS20870.1, KJS22390.1, KJS22347.1, KJS22646.1, KJS21856.1